One subsystem of 1328.24 (emmamglass/PATHGENN), a genome-scale metabolic model of Streptococcus anginosus: 5 reactions and 5 genes.
The model file names no subsystems; reactions are grouped by the subsystem or pathway that their identifiers have in BiGG, VMH, KEGG or MetaCyc, so a group may be only a fragment of its pathway.
Identifiers like pkb:B4V02_20495 are KEGG genes, often of other species, which seem to stand in for this genome's matching genes.

reaction | equation | compartment | EC | gene rule | PMID
D-xylose:NADP+ 1-oxidoreductase | beta-D-Xylose + NADP <=> D-Xylonolactone + NADPH + H+ | cytosol | 1.1.1.179 | pkb:B4V02_20495 | -
GALU | Glucose-1-phosphate + UTP <=> UDP-glucose + PPi | cytosol | 2.7.7.9 | sans:DK43_01390 | -
3-dehydro-L-gulonate-6-phosphate carboxy-lyase | 3-keto-L-gulonate-6-phosphate + H+ => L-Xylulose 5-phosphate + CO2 | cytosol | 4.1.1.85 | sans:DK43_09060 | -
Ribulose Phosphate 3 Epimerase | L-ribulose-5-phosphate <=> L-Xylulose 5-phosphate | cytosol | 5.-.-.-, 5.1.3.1, 5.1.3.22 | sans:DK43_09055 | -
L-ribulose-5-phosphate 4-epimerase | L-ribulose-5-phosphate <=> D-Xylulose5-phosphate | cytosol | 5.1.3.4 | sans:DK43_09050 | -

Genes: pkb:B4V02_20495, sans:DK43_01390, sans:DK43_09060, sans:DK43_09050, sans:DK43_09055

Subsystem: Pentose and glucuronate interconversions